Intracellular demand in an organism or community that the file does not name
Subsystem of AalgeraePRA339 (maureencarey/paradigm), a genome-scale metabolic model of an organism or community that the file does not name. It holds 1 reaction.
The model file names no subsystems; reactions are grouped by the subsystem or pathway that their identifiers have in BiGG, VMH, KEGG or MetaCyc, so a group may be only a fragment of its pathway.

Boundary reactions, cytosol, leaves the system: biomass.